One subsystem of Pseudomonas_A_stutzeri_MAG_01_testmultiplegenomes (TheMEMOLab/SalmonMicrobialGenomeAtlas_SMGA), a genome-scale metabolic model of an organism or community that the file does not name: 9 reactions and 14 genes.

- L-alanine ⇌ D-alanine in the cytosol. Alanine Racemase (EC 5.1.1.1), encoded by Pseudomonas_A_stutzeri_MAG_01__testmultiplegenomes.RAST.CDS.1774.
- 2 D-alanine + ATP → ADP + D-Alanyl-D-alanine + H+ + phosphate in the cytosol. D-alanine--D-alanine ligase (EC 6.3.2.4), encoded by Pseudomonas_A_stutzeri_MAG_01__testmultiplegenomes.RAST.CDS.152.
- 2-methyl-3-oxopropanoate + L-alanine ⇌ (S)-3-aminoisobutyric acid + Pyruvate in the cytosol. ala-L[c]:3-oxopropanoate aminotransferase, encoded by Pseudomonas_A_stutzeri_MAG_01__testmultiplegenomes.RAST.CDS.3380 or Pseudomonas_A_stutzeri_MAG_01__testmultiplegenomes.RAST.CDS.4666.
- N(omega)-(L-Arginino)succinate ⇌ L-arginine + Fumarate in the cytosol. Argininosuccinate Lyase (EC 4.3.2.1), encoded by Pseudomonas_A_stutzeri_MAG_01__testmultiplegenomes.RAST.CDS.4179.
- L-aspartate + ATP + L-citrulline → AMP + N(omega)-(L-Arginino)succinate + H+ + Diphosphate in the cytosol. Argininosuccinate Synthase (EC 6.3.4.5), encoded by Pseudomonas_A_stutzeri_MAG_01__testmultiplegenomes.RAST.CDS.3546.
- L-aspartate + ATP + L-glutamine + H2O → AMP + L-asparagine + L-glutamate + H+ + Diphosphate in the cytosol. Asparagine Synthase (Glutamine-Hydrolysing) (EC 6.3.5.4), encoded by Pseudomonas_A_stutzeri_MAG_01__testmultiplegenomes.RAST.CDS.4548.
- L-asparagine + H2O → L-aspartate + Ammonium in the cytosol. L-Asparagine Amidohydrolase / Cyanoamino Acid Metabolism / Nitrogen Metabolism Ec:3.5.1.1 Ec:3.5.1.38, encoded by Pseudomonas_A_stutzeri_MAG_01__testmultiplegenomes.RAST.CDS.775.
- L-aspartate → Fumarate + Ammonium in the cytosol. L-aspartase (EC 4.3.1.1), encoded by Pseudomonas_A_stutzeri_MAG_01__testmultiplegenomes.RAST.CDS.779.
- 2-Oxoglutarate + L-aspartate ⇌ L-glutamate + Oxaloacetate in the cytosol. Aspartate Transaminase (EC 2.6.1.1), encoded by Pseudomonas_A_stutzeri_MAG_01__testmultiplegenomes.RAST.CDS.638 or Pseudomonas_A_stutzeri_MAG_01__testmultiplegenomes.RAST.CDS.633 or Pseudomonas_A_stutzeri_MAG_01__testmultiplegenomes.RAST.CDS.1355 or (Pseudomonas_A_stutzeri_MAG_01__testmultiplegenomes.RAST.CDS.3984 or Pseudomonas_A_stutzeri_MAG_01__testmultiplegenomes.RAST.CDS.1688).

Subsystem: Alanine and aspartate metabolism